One subsystem of Path2Models BMID000000142634, a genome-scale metabolic model of Lactobacillus johnsonii DPC 6026: 2 reactions and 1 gene.
The model assigns no subsystems; reactions are grouped by the KEGG pathway of their KEGG reaction, so a group may be only a fragment of its pathway. Arrows are two-way because the pipeline did not curate directions.

1. R07763, EC 1.1.1.100
   H(+) + 3-Oxostearoyl-[acp] + NADPH <=> 3-Hydroxyoctadecanoyl-[acp] + NADP(+)  (intracellular)
   Genes: LJP_1317c

2. R07759, EC 1.1.1.-, 1.1.1.211, 1.1.1.330
   H(+) + 3-oxooctadecanoyl-CoA(4-) + NADPH <=> 3-hydroxyoctadecanoyl-CoA(4-) + NADP(+)  (intracellular)
   Genes: LJP_1317c

Subsystem: Biosynthesis of unsaturated fatty acids